Pyruvate metabolism in Cutibacterium granulosum TM11
Subsystem of AGORA2 Cutibacterium granulosum TM11, a genome-scale metabolic model of Cutibacterium granulosum TM11, version 2.01. It holds 13 reactions and 12 genes.

1. aldehyde dehydrogenase (aminoacetaldehyde, nad[c]), EC 1.2.1.3
   Aminoacetaldehyde + H2O + NAD+ <=> Glycine + 2 H+ + NADH  (cytosol)
   Genes: H640_RS07790

2. Acetyl-CoA:carbon-dioxide ligase (ADP-forming), EC 6.4.1.2
   Acetyl-CoA + Carboxybiotin-carboxyl-carrier protein => Holocarboxylase (biotin covalent bound to Lys residue of apoC) + Malonyl-CoA  (cytosol)
   Genes: H640_RS04910 and H640_RS04910

3. 2-Oxogluterate synthase, EC 1.2.4.2, 1.8.1.4, 2.3.1.61
   CO2 + NADH + Succinyl-CoA => 2-Oxoglutarate + CoA + NAD+  (cytosol)
   Genes: H640_RS05950 or H640_RS05950

4. alcohol dehydrogenase (glycerol), EC 1.1.1.1
   D-Glyceraldehyde + H+ + NADH <=> Glycerol + NAD+  (cytosol)
   Genes: H640_RS03875

5. Dihydroxyacetone phosphotransferase, EC 2.7.1.121
   glycerone + Phosphoenolpyruvate => Dihydroxyacetone phosphate + Pyruvate  (cytosol)
   Genes: H640_RS00665 or H640_RS00665 or H640_RS00660 or H640_RS00655

6. Pyruvate-flavodoxin oxidoreductase (EC 1.2.7.-), EC 1.2.7.1
   Acetyl-CoA + CO2 + Reduced ferredoxin <=> CoA + Oxidized ferredoxin + H+ + Pyruvate  (cytosol)
   Genes: H640_RS06745

7. pyruvate oxidase, EC 1.2.2.2
   H2O + Pyruvate + Ubiquinone-8 => Acetate + CO2 + Ubiquinol-8  (cytosol)
   Genes: H640_RS04285

8. acetate kinase, EC 2.7.2.1
   Acetate + ATP <=> Acetyl phosphate + ADP  (cytosol)

9. phosphotransacetylase, EC 2.3.1.8
   Acetyl-CoA + phosphate <=> Acetyl phosphate + CoA  (cytosol)

10. Hydroxyacylglutathione Hydrolase, EC 3.1.2.6
   H2O + (R)-S-lactoylglutathionate(1-) => Reduced glutathione + H+ + D-lactate  (cytosol)
   Genes: H640_RS06315

11. L-Lactate dehydrogenase, irreversible
   2 Ferricytochrome c + L-lactate => 2 Ferrocytochrome C + 2 H+ + Pyruvate  (cytosol)
   Genes: H640_RS07940 or H640_RS02235

12. L-Lactate dehydrogenase (ubiquinone), EC 1.1.2.3
   L-lactate + Ubiquinone-8 => Pyruvate + Ubiquinol-8  (cytosol)
   Genes: H640_RS02235 or H640_RS07940

13. L-Lactate dehydrogenase (menaquinone), EC 1.1.2.3
   L-lactate + Menaquinone 8 => Menaquinol 8 + Pyruvate  (cytosol)
   Genes: H640_RS02235 or H640_RS07940